iCN718 strain model 470.2929: Folate biosynthesis
Organism: Acinetobacter baumannii strain 470.2929
14 reactions and 16 genes.

1. GTP cyclohydrolase I, EC 3.5.4.16
   GTP C10H12N5O14P3 + H2O → 2-Amino-4-hydroxy-6-(erythro-1,2,3-trihydroxypropyl)dihydropteridine triphosphate + Formate + H+  (cytosol)
   Genes: ABAYE1113

2. 6-pyruvoyltetrahydropterin synthase, EC 4.2.3.12
   2-Amino-4-hydroxy-6-(erythro-1,2,3-trihydroxypropyl)dihydropteridine triphosphate → 6-Pyruvoyl-5,6,7,8-tetrahydropterin + Inorganic triphosphate  (cytosol)
   Genes: ABAYE2067

3. Alkaline phosphatase  Dihydroneopterin, EC 3.1.3.1
   2-Amino-4-hydroxy-6-(erythro-1,2,3-trihydroxypropyl)dihydropteridine triphosphate + 3 H2O ⇌ Dihydroneopterin + 2 H+ + 3 Phosphate  (cytosol)
   Genes: ABAYE0811

4. Dihydroneopterin aldolase
   Dihydroneopterin ⇌ 2 Amino 4 hydroxy 6 hydroxymethyl 7 8 dihydropteridine C7H9N5O2 + Glycolaldehyde  (cytosol)
   Genes: ABAYE1417

5. 2-amino-4-hydroxy-6-hydroxymethyldihydropteridine diphosphokinase
   2 Amino 4 hydroxy 6 hydroxymethyl 7 8 dihydropteridine C7H9N5O2 + ATP C10H12N5O13P3 → 2 Amino 4 hydroxy 6 hydroxymethyl 7 8 dihydropteridine diphosphate C7H8N5O8P2 + AMP C10H12N5O7P + H+  (cytosol)
   Genes: ABAYE1418 or ABAYE3176

6. DHPSSS
   2 Amino 4 hydroxy 6 hydroxymethyl 7 8 dihydropteridine diphosphate C7H8N5O8P2 + 4-Aminobenzoate → Dihydropteroate  (cytosol)
   Genes: ABAYE0807 or ABAYE3568 or ABAYE3612 or ABAYE3616

7. Dihydrofolate synthase, EC 6.3.2.12, 6.3.2.17
   ATP C10H12N5O13P3 + Dihydropteroate + L-Glutamate → ADP C10H12N5O10P2 + 7,8-Dihydrofolate + H+ + Phosphate  (cytosol)
   Genes: ABAYE0615

8. Dihydropteroate synthase
   2 Amino 4 hydroxy 6 hydroxymethyl 7 8 dihydropteridine C7H9N5O2 + 4-Aminobenzoate → Dihydropteroate + H2O  (cytosol)
   Genes: ABAYE0807 or ABAYE3568 or ABAYE3612 or ABAYE3616

9. Dihydroneopterin monophosphate dephosphorylase, EC 3.6.1, 3.6.1.-
   Dihydroneopterin monophosphate + H2O → Dihydroneopterin + Phosphate  (cytosol)
   Genes: ABAYE3429

10. 4-amino-4-deoxychorismate synthase, EC 2.6.1.85
   Chorismate + L-Glutamine → 4-amino-4-deoxychorismate + L-Glutamate  (cytosol)
   Genes: ABAYE0931

11. 4-aminobenzoate synthase, EC 4.1.3.38
   4-amino-4-deoxychorismate → 4-Aminobenzoate + H+ + Pyruvate  (cytosol)
   Genes: ABAYE3129

12. Dihydrofolate:NAD+ oxidoreductase, EC 1.5.1.3
   Folate + H+ + Nicotinamide adenine dinucleotide - reduced → 7,8-Dihydrofolate + Nicotinamide adenine dinucleotide  (cytosol)
   Genes: ABAYE3315 or ABAYE3644

13. 5,6,7,8-Tetrahydrofolate:NAD+ oxidoreductase, EC 1.5.1.3
   Folate + 2 H+ + 2 Nicotinamide adenine dinucleotide - reduced → 2 Nicotinamide adenine dinucleotide + 5,6,7,8-Tetrahydrofolate  (cytosol)
   Genes: ABAYE3315 or ABAYE3644

14. 5,6,7,8-Tetrahydrofolate:NADP+ oxidoreductase, EC 1.5.1.3
   Folate + 2 H+ + 2 Nicotinamide adenine dinucleotide phosphate - reduced → 2 Nicotinamide adenine dinucleotide phosphate + 5,6,7,8-Tetrahydrofolate  (cytosol)
   Genes: ABAYE3315 or ABAYE3644

Genes: ABAYE1113, ABAYE3429, ABAYE1417, ABAYE1418, ABAYE3176, ABAYE3129, ABAYE0931, ABAYE0807, ABAYE3568, ABAYE3612, ABAYE3616, ABAYE0615, ABAYE3315, ABAYE3644, ABAYE2067, ABAYE0811